Cardiolipin Biosynthesis CL(15:0/i-19:0/i-21:0/22:0) (SMP0205514)

Organism: Homo sapiens
Category: Metabolic

Description:
Cardiolipin (CL) is an important component of the inner mitochondrial membrane where it constitutes about 20% of the total lipid composition. It is essential for the optimal function of numerous enzymes that are involved in mitochondrial energy metabolism (Wikipedia). Cardiolipin biosynthesis occurs mainly in the mitochondria, but there also exists an alternative synthesis route for CDP-diacylglycerol that takes place in the endoplasmic reticulum. This second route may supplement this pathway. All membrane-localized enzymes are coloured dark green in the image. First, dihydroxyacetone phosphate (or glycerone phosphate) from glycolysis is used by the cytosolic enzyme glycerol-3-phosphate dehydrogenase [NAD(+)] to synthesize sn-glycerol 3-phosphate. Second, the mitochondrial outer membrane enzyme glycerol-3-phosphate acyltransferase esterifies an acyl-group to the sn-1 position of sn-glycerol 3-phosphate to form 1-acyl-sn-glycerol 3-phosphate (lysophosphatidic acid or LPA). Third, the enzyme 1-acyl-sn-glycerol-3-phosphate acyltransferase converts LPA into phosphatidic acid (PA or 1,2-diacyl-sn-glycerol 3-phosphate) by esterifying an acyl-group to the sn-2 position of the glycerol backbone. PA is then transferred to the inner mitochondrial membrane to continue cardiolipin synthesis. Fourth, magnesium-dependent phosphatidate cytidylyltransferase catalyzes the conversion of PA into CDP-diacylglycerol. Fifth, CDP-diacylglycerol--glycerol-3-phosphate 3-phosphatidyltransferase synthesizes phosphatidylglycerophosphate (PGP). Sixth, phosphatidylglycerophosphatase and protein-tyrosine phosphatase dephosphorylates PGP to form phosphatidylglycerol (PG). Last, cardiolipin synthase catalyzes the synthesis of cardiolipin by transferring a phosphatidyl group from a second CDP-diacylglycerol to PG. It requires a divalent metal cation cofactor.

References:
PMID 16678169, PMID 21173190, PMID 22409430, PMID 18238778, PMID 16460752, PMID 24549054, PMID 7772607, PMID 14702039, PMID 17974005